Marvinbryantia_formatexigens_I_52_DSM_14469 (opencobra/cobratoolbox): Pyrimidine catabolism
Organism: Marvinbryantia formatexigens
7 reactions and 7 genes.

reaction | equation | compartment | EC | gene rule | PMID
dCMP deaminase | H+ + H2O + dCMP <-> Ammonium + dUMP | cytosol | 3.5.4.12 | 478749.5.peg.3046 | -
deoxycytidine deaminase | H+ + H2O + Deoxycytidine -> Ammonium + Deoxyuridine | cytosol | 3.5.4.5 | 478749.5.peg.1064 | -
dUTP diphosphatase | H2O + dUTP -> H+ + Diphosphate + dUMP | cytosol | 3.6.1.-, 3.6.1.23, 3.6.1.9 | 478749.5.peg.1343 or 478749.5.peg.328 | -
P1,P4-Bis(5-nucleosyl)-tetraphosphate nucleotidohydrolase | H2O + P1,P4-Bis(5-uridyl) tetraphosphate; UppppU <-> 2 H+ + UTP + UMP | cytosol | - | 478749.5.peg.4168 | -
cytidine deaminase | H+ + H2O + Cytidine -> Ammonium + Uridine | cytosol | 3.5.4.5 | 478749.5.peg.1064 | -
pyrimidine-nucleoside phosphorylase (uracil) | phosphate + Uridine <-> uracil + alpha-D-Ribose 1-phosphate | cytosol | 2.4.2.2, 2.4.2.3 | 478749.5.peg.2710 or 478749.5.peg.3058 | -
pyrimidine nucleoside phosphorylase cytosine | alpha-D-Ribose 1-phosphate + cytosine <-> phosphate + Cytidine | cytosol | - | 478749.5.peg.3058 | -